BiGGr 562_22307, a genome-scale metabolic model of Escherichia coli (genome 562.22307): subsystems with one or two reactions

tRNA Charging
- TRNA (Glu) + ATP(4-) + L-glutamate(1-) => L-Glutamyl-tRNA(Glu) + adenosine 5'-monophosphate(2-) + diphosphate(3-) in the cytosol. Glutamyl-tRNA synthetase, encoded by KLFKNNHE_04972.